TBepi2754 (joshamilton/Hamilton_acI_2017): Histidine metabolism
Organism: an organism or community that the file does not name
15 reactions and 19 genes.
The model file names no subsystems; reactions are grouped by the subsystem or pathway that their identifiers have in BiGG, VMH, KEGG or MetaCyc, so a group may be only a fragment of its pathway.

1. L-Histidinol-phosphate phosphohydrolase, EC 3.1.3.15
   L-histidinol-phosphate → L-Histidinol  (cytosol)
   Genes: TBepi2754_CDS_2037

2. L-Histidinol:NAD+ oxidoreductase, EC 1.1.1.23
   L-Histidinol ⇌ L-Histidinal  (cytosol)
   Genes: TBepi2754_CDS_1840

3. L-Histidinal:NAD+ oxidoreductase, EC 1.1.1.23
   L-Histidinal → L-Histidine  (cytosol)
   Genes: TBepi2754_CDS_1840

4. L-Histidine ammonia-lyase, EC 4.3.1.3
   L-Histidine → Urocanate  (cytosol)
   Genes: TBepi2754_CDS_2339

5. 4,5-Dihydro-4-oxo-5-imidazolepropanoate hydro-lyase, EC 4.2.1.49
   4-Imidazolone-5-propanoate ⇌ Urocanate  (cytosol)
   Genes: TBepi2754_CDS_2337

6. Imidazole acetaldehyde:NAD+ oxidoreductase, EC 1.2.1.3
   Imidazole acetaldehyde → 4-Imidazoleacetate  (cytosol)
   Genes: TBepi2754_CDS_1951 or TBepi2754_CDS_1900 or TBepi2754_CDS_1952 or TBepi2754_CDS_2226

7. 4-imidazolone-5-propanoate amidohydrolase, EC 3.5.2.7
   4-Imidazolone-5-propanoate → N-Formimino-L-glutamate  (cytosol)
   Genes: TBepi2754_CDS_2338

8. 5-Amino-2-oxopentanoate:2-oxoglutarate aminotransferase, EC 2.6.1.9
   L-histidinol-phosphate ⇌ imidazole acetol-phosphate  (cytosol)
   Genes: TBepi2754_CDS_1839 and unknown gene

9. N-Formimino-L-glutamate formiminohydrolase, EC 3.5.3.8
   L-Glutamate + Formamide → N-Formimino-L-glutamate  (cytosol)
   Genes: TBepi2754_CDS_2340

10. 1-(5-Phospho-D-ribosyl)-ATP:pyrophosphate phosphoribosyl-transferase, EC 2.4.2.17
   ATP + PRPP → Phosphoribosyl-ATP  (cytosol)
   Genes: TBepi2754_CDS_1490

11. Phosphoribosyl-ATP pyrophosphohydrolase, EC 3.6.1.31
   Phosphoribosyl-ATP → Phosphoribosyl-AMP  (cytosol)
   Genes: TBepi2754_CDS_1491 and TBepi2754_CDS_1654

12. 1-(5-phospho-D-ribosyl)-AMP 1,6-hydrolase, EC 3.5.4.19
   Phosphoribosyl-AMP ⇌ phosphoribosylformiminoaicar-phosphate  (cytosol)
   Genes: TBepi2754_CDS_1491 and TBepi2754_CDS_1654

13. N-(5'-Phospho-D-ribosylformimino)-5-amino-1-, EC 5.3.1.16
   phosphoribosylformiminoaicar-phosphate ⇌ phosphoribulosylformimino-AICAR-phosphate  (cytosol)
   Genes: TBepi2754_CDS_1836

14. Imidazole-glycerol-3-phosphate synthase, EC 2.4.2.-, 4.1.3.-, 4.3.2.10
   phosphoribulosylformimino-AICAR-phosphate → D-erythro-imidazol-glycerol-phosphate + AICAR  (cytosol)
   Genes: (TBepi2754_CDS_1653 or TBepi2754_CDS_1835) and TBepi2754_CDS_1837

15. D-erythro-1-(Imidazol-4-yl)glycerol 3-phosphate hydro-lyase, EC 4.2.1.19
   D-erythro-imidazol-glycerol-phosphate → imidazole acetol-phosphate  (cytosol)
   Genes: TBepi2754_CDS_1838